A KEGG organism pathway
Organism: Dechloromonas sp. TW-R-39-2 (Prokaryotes > Bacteria > Betaproteobacteria > Dechloromonas)
Projected from a reference pathway through KEGG orthologs, so not all of it need apply to this organism.

## Reactions
* L-Aspartate => 4-Phospho-L-aspartate. ATP + L-Aspartate <=> ADP + 4-Phospho-L-aspartate (R00480, EC 2.7.2.4). Catalysed by aspartate kinase: GBK02_11815.
* Sulfate => Adenylyl sulfate. ATP + Sulfate <=> Diphosphate + Adenylyl sulfate (R00529, EC 2.7.7.4). Catalysed by sulfate adenylyltransferase subunit 1: cysN (GBK02_07515); sulfate adenylyltransferase subunit 2: cysD (GBK02_07520).
* Pyruvate + L-Aspartate 4-semialdehyde => (2S,4S)-4-Hydroxy-2,3,4,5-tetrahydrodipicolinate. L-Aspartate 4-semialdehyde + Pyruvate <=> (2S,4S)-4-Hydroxy-2,3,4,5-tetrahydrodipicolinate + H2O (R10147, EC 4.3.3.7). Catalysed by 4-hydroxy-tetrahydrodipicolinate synthase: GBK02_13830.
* (2S,4S)-4-Hydroxy-2,3,4,5-tetrahydrodipicolinate => 2,3,4,5-Tetrahydrodipicolinate. 2,3,4,5-Tetrahydrodipicolinate + NAD+ + H2O <=> (2S,4S)-4-Hydroxy-2,3,4,5-tetrahydrodipicolinate + NADH + H+ (R04198, EC 1.17.1.8). Catalysed by 4-hydroxy-tetrahydrodipicolinate reductase: dapB (GBK02_13525).
* (2S,4S)-4-Hydroxy-2,3,4,5-tetrahydrodipicolinate => 2,3,4,5-Tetrahydrodipicolinate. 2,3,4,5-Tetrahydrodipicolinate + NADP+ + H2O <=> (2S,4S)-4-Hydroxy-2,3,4,5-tetrahydrodipicolinate + NADPH + H+ (R04199, EC 1.17.1.8). Catalysed by 4-hydroxy-tetrahydrodipicolinate reductase: dapB.
* (S)-4-Hydroxymandelate => 4-Hydroxyphenylglyoxylate. (S)-4-Hydroxymandelate + Oxygen <=> 4-Hydroxyphenylglyoxylate + Hydrogen peroxide (R06633, EC 1.1.3.46). Catalysed by 4-hydroxymandelate oxidase: GBK02_13215.

## Other genes on the map
* asd (GBK02_13720): aspartate-semialdehyde dehydrogenase [K00133; EC 1.2.1.11]

Name of this pathway: Monobactam biosynthesis - Dechloromonas sp. TW-R-39-2
KEGG pathway dech00261
Class: Metabolism > Biosynthesis of other secondary metabolites
